Artificial reactions in Homo sapiens
Subsystem of Generic genome-scale metabolic model of Homo sapiens (QuantitativeBiology/ai-hackathon-humangem), a genome-scale metabolic model of Homo sapiens. It holds 17 reactions.

- 11-cis-retinol [cytosol] + 18-hydroxy-all-trans-retinoate [cytosol] + 18-hydroxy-all-trans-retinoate [endoplasmic reticulum] + 4-hydroxyvitamin A1 [cytosol] + 4-hydroxyvitamin A1 [endoplasmic reticulum] + 4-OH-13-cis-retinal [cytosol] + 4-OH-13-cis-retinal [endoplasmic reticulum] + 4-OH-retinal [cytosol] + 4-OH-retinal [endoplasmic reticulum] + 4-oxo-13-cis-retinoate [endoplasmic reticulum] + 4-oxo-9-cis-retinal [cytosol] + 4-oxo-9-cis-retinal [endoplasmic reticulum] + 4-oxo-9-cis-retinoyl-beta-glucuronide [cytosol] + 4-oxo-9-cis-retinoyl-beta-glucuronide [endoplasmic reticulum] + 4-oxo-all-trans-retinoate [cytosol] + 4-oxo-all-trans-retinoate [endoplasmic reticulum] + 4-oxoretinol [cytosol] + 5,8-epoxy-13-cis-retinoate [cytosol] + 9-cis-retinol [cytosol] + N-retinylidene-N-retinylethanolamine [cytosol] => vitamin A derivatives [cytosol]. 11-cis-retinol to vitamin A derivatives conversion, no gene assigned.
- [protein]-N6-(lipoyl)lysine [mitochondria] + biotin [cytosol] + CoA [cytosol] + cobamide-coenzyme [mitochondria] + cytochrome-C [mitochondria] + FADH2 [cytosol] + L-carnitine [cytosol] + NADH [cytosol] + NADPH [cytosol] + riboflavin [cytosol] + tetrahydrobiopterin [cytosol] + THF [cytosol] + ubiquinol [mitochondria] + 0.1 vitamin A derivatives [cytosol] + 0.1 vitamin D derivatives [cytosol] + 0.1 vitamin E derivatives [cytosol] => cofactors and vitamins [cytosol]. [protein]-N6-(lipoyl)lysine reduction, no gene assigned.
- alanine [cytosol] + arginine [cytosol] + asparagine [cytosol] + aspartate [cytosol] + cholesterol [cytosol] + cholesterol-ester pool [endoplasmic reticulum] + CL pool [cytosol] + cofactors and vitamins [cytosol] + cysteine [cytosol] + DNA [nucleus] + DNA-5-methylcytosine [nucleus] + glutamate [cytosol] + glutamine [cytosol] + glycine [cytosol] + histidine [cytosol] + isoleucine [cytosol] + leucine [cytosol] + lipid droplet [cytosol] + lysine [cytosol] + methionine [cytosol] + phenylalanine [cytosol] + phosphatidate-LD-TAG pool [cytosol] + PI pool [cytosol] + proline [cytosol] + RNA [cytosol] + serine [cytosol] + SM pool [cytosol] + threonine [cytosol] + tryptophan [cytosol] + tyrosine [cytosol] + valine [cytosol] + glycogen [cytosol] => biomass [cytosol]. alanine to biomass conversion, no gene assigned. Closed in the default model.
- 0.0031466 1,2-diacylglycerol-LD-TAG pool [cytosol] + 0.0012642 2-lysolecithin pool [cytosol] + 0.11871 alanine [cytosol] + 0.0009274 arginine [cytosol] + 0.012056 asparagine [cytosol] + 0.69277 aspartate [cytosol] + 0.0082708 cholesterol [cytosol] + 0.0065713 cholesterol-ester pool [endoplasmic reticulum] + 0.00057356 CL pool [cytosol] + 0.001 cofactors and vitamins [cytosol] + 0.0012056 cysteine [cytosol] + 0.007581 DNA [nucleus] + 0.16786 glutamate [cytosol] + 0.19104 glutamine [cytosol] + 0.13911 glycine [cytosol] + 0.028749 histidine [cytosol] + 0.0037096 isoleucine [cytosol] + 0.011129 leucine [cytosol] + 0.009274 lysine [cytosol] + 0.0018548 methionine [cytosol] + 0.017171 PC-LD pool [cytosol] + 0.020051 PE-LD pool [cytosol] + 0.0037096 phenylalanine [cytosol] + 0.016414 phosphatidate-LD-TAG pool [cytosol] + 0.0030972 PI pool [cytosol] + 0.017992 proline [cytosol] + 0.005891 PS-LD pool [cytosol] + 0.0308145 RNA [cytosol] + 0.037096 serine [cytosol] + 0.0024143 SM pool [cytosol] + 0.027482 TAG-LD pool [cytosol] + 0.020403 threonine [cytosol] + 0.0009274 tryptophan [cytosol] + 0.0055644 tyrosine [cytosol] + 0.012056 valine [cytosol] + 0.26551 glycogen [cytosol] + 0.0038601 1-acylglycerol-3P pool [cytosol] => biomass [cytosol]. HMR Biomass Renal Cancer Reaction (EC 2.5.1.18), no gene assigned. Closed in the default model.
- 24-oxo-1alpha,23,25-trihydroxyvitamin D3 [mitochondria] + 25-hydroxyvitamin D3-26,23-lactone [mitochondria] => vitamin D derivatives [cytosol]. 24-oxo-1alpha,23,25-trihydroxyvitamin D3 to vitamin D derivatives conversion, no gene assigned.
- 3-carboxy-alpha-chromanol + gamma-CEHC-glucuronide => vitamin E derivatives in the cytosol. 3-carboxy-alpha-chromanol to vitamin E derivatives conversion, no gene assigned.
- (1R)-hydroxy-(2R)-glutathionyl-1,2-dihydronaphthalene [cytosol] + (1S)-hydroxy-(2S)-glutathionyl-1,2-dihydronaphthalene [cytosol] + 1,2-dihydroxy-3,4-epoxy-1,2,3,4-tetrahydronaphthalene [cytosol] + 1,2-naphthoquinone [cytosol] + 1,4-naphthoquinone [cytosol] + 1-naphthylamine [cytosol] + 1-nitro-5,6-dihydroxy-dihydronaphthalene [cytosol] + 1-nitro-5-glutathionyl-6-hydroxy-5,6-dihydronaphthalene [cytosol] + 1-nitro-5-hydroxy-6-glutathionyl-5,6-dihydronaphthalene [cytosol] + 1-nitro-7-glutathionyl-8-hydroxy-7,8-dihydronaphthalene [cytosol] + 1-nitro-7-hydroxy-8-glutathionyl-7,8-dihydronaphthalene [cytosol] + 2,2-dichloro-1,1-ethanediol [cytosol] + 2,3-dihydro-2-S-glutathionyl-3-hydroxy bromobenzene [cytosol] + 2-bromophenol [cytosol] + 3,4-dihydro-3-hydroxy-4-S-glutathionyl bromobenzene [cytosol] + 3-succinoylpyridine [cytosol] + 4-(methylnitrosamino)-1-(1-oxido-3-pyridinyl)-1-butanone [cytosol] + 4-(methylnitrosamino)-1-(3-pyridyl)-1-butanol glucuronide [cytosol] + 4-(methylnitrosamino)-1-(3-pyridyl-N-oxide)-1-butanol [cytosol] + 4,5-dihydro-4-hydroxy-5-S-glutathionyl-benzo[a]pyrene [cytosol] + 4-bromo-3,5-cyclohexadiene-1,2-dione [cytosol] + 6-[2,3-dihydroxy-1-(hydroxymethyl)propyl]-1,2-dihydro-7-hydroxy-9-methoxy-cyclopenta[c][1]benzopyran-3,4-dione [cytosol] + 7,8-dihydro-7-hydroxy-8-S-glutathionyl-benzo[a]pyrene [cytosol] + 7-hydroxymethyl-12-methylbenz[a]anthracene sulfate [cytosol] + 9-hydroxybenzo[a]pyrene-4,5-oxide [cytosol] + aflatoxin B1-endo-8,9-epoxide [cytosol] + aflatoxin B1-exo-8,9-epoxide-GSH [cytosol] + aflatoxin M1-8,9-epoxide [cytosol] + aflatoxin Q1 [cytosol] + benzo[a]pyrene-7,8-dihydrodiol-9,10-oxide [cytosol] + chloride [cytosol] + dichloroacetate [cytosol] + gamma-hydroxy-3-pyridinebutanoate [cytosol] + H+ [cytosol] + 2 bromide [cytosol] + nitrogen [cytosol] + NNAL-N-glucuronide [cytosol] + N-nitrosomethanamine [cytosol] + S-(1,2-dichlorovinyl)glutathione [cytosol] + S-(2,2-dichloro-1-hydroxy)ethyl glutathione [cytosol] + S-(2-hydroxyethyl)glutathione [cytosol] + trans-5,6-dihydro-5,6-dihydroxy-7,12-dimethylbenz[a]anthracene [cytosol] + trichloroethanol glucuronide [cytosol] + (1aalpha,2beta,3alpha,11calpha)-1a,2,3,11c-tetrahydro-6,11-dimethylbenzo[6,7]phenanthro[3,4-b]oxirene-2,3-diol [cytosol] => xenobiotics [extracellular]. (1aalpha,2beta,3alpha,11calpha)... to xenobiotics conversion, no gene assigned.
- (11R)-HPETE [cytosol] + (13E)-11alpha-hydroxy-9,15-dioxoprost-13-enoate [cytosol] + (13E)-tetranor-16-carboxy-LTE4 [peroxisome] + (18R)-HEPE [cytosol] + 10,11-dihydro-12R-hydroxy-LTC4 [cytosol] + 10,11-dihydro-12R-hydroxy-LTC4 [mitochondria] + 10,11-dihydro-12R-hydroxy-LTC4 [peroxisome] + 20-HETE [cytosol] + 20-HETE [endoplasmic reticulum] + 10-hydroxy-octadec-(12Z)-enoate-9-beta-D-glucuronide [cytosol] + 10-hydroxy-octadec-(12Z)-enoate-9-beta-D-glucuronide [endoplasmic reticulum] + 11,12,15-THETA [cytosol] + 11,12-DHET [cytosol] + 11,12-dihydroxy-(5E,7E,9E,14Z)-eicosatetraenoate [cytosol] + 11,14,15-THETA [cytosol] + 11,15-cyclo-8,12,14-trihydroxy-(5Z,9E)-eicosadienoic acid [cytosol] + 11beta-hydroxyandrost-4-ene-3,17-dione [cytosol] + 11beta-hydroxyandrost-4-ene-3,17-dione [mitochondria] + 11beta-hydroxyandrost-4-ene-3,17-dione [endoplasmic reticulum] + 11-dehydro-thromboxane B2 [cytosol] + 11-HETE [cytosol] + 11-HpODE [cytosol] + 11-trans-LTE4 [cytosol] + 12(R)-HPETE [cytosol] + 12(S)-HHT [cytosol] + 12,20-diHETE [cytosol] + 12,20-diHETE [endoplasmic reticulum] + 12,20-dioxo-LTB4 [cytosol] + 12-epi-LTB4 [cytosol] + 12-hetre [cytosol] + 12-hydroperoxyeicosatetraenoate-glyceryl-ester [cytosol] + 12-hydroxy-13-O-D-glucuronoside-octadec-(9Z)-enoate [cytosol] + 12-hydroxy-13-O-D-glucuronoside-octadec-(9Z)-enoate [endoplasmic reticulum] + 12-hydroxy-arachidonate [endoplasmic reticulum] + 12-O-D-glucuronoside-13-hydroxyoctadec-(9Z)-enoate [cytosol] + 12-O-D-glucuronoside-13-hydroxyoctadec-(9Z)-enoate [endoplasmic reticulum] + 12-oxo-10,11-dihydro-20-COOH-LTB4 [cytosol] + 12-oxo-10,11-dihydro-20-COOH-LTB4 [endoplasmic reticulum] + 12-oxo-c-LTB3 [endoplasmic reticulum] + 12-oxoETE [cytosol] + 13(S)-HODE [cytosol] + 13,14-dihydro-15-keto-PGD2 [cytosol] + 13,14-dihydro-lipoxin A4 [cytosol] + 13-cis-retinoyl-beta-D-glucuronide [endoplasmic reticulum] + 13-HETE [cytosol] + 14,15-DHET [cytosol] + 14,15-EET [endoplasmic reticulum] + 15(S)-HEPE [cytosol] + 15(S)-HETrE [cytosol] + 15-deoxy-delta-12,14-PGJ2 [cytosol] + 15-deoxy-delta-12,14-PGD2 [cytosol] + 15-epi-lipoxin A4 [cytosol] + 15-epi-lipoxin A4 [endoplasmic reticulum] + 15-epi-lipoxin A4 [peroxisome] + 15-epi-lipoxin A5 [cytosol] + 15-epi-lipoxin A5 [endoplasmic reticulum] + 15-epi-lipoxin A5 [peroxisome] + 15-epi-lipoxin B4 [cytosol] + 15-epi-lipoxin B4 [endoplasmic reticulum] + 15-epi-lipoxin B4 [peroxisome] + 15-epi-lipoxin B5 [cytosol] + 15-epi-lipoxin B5 [endoplasmic reticulum] + 15-epi-lipoxin B5 [peroxisome] + 15-oxo-prostaglandin E2-glyceryl ester [cytosol] + 16(R)-HETE [cytosol] + 16,18-oxo-18-CoA-dinor-LTE4 [peroxisome] + 17-HETE [cytosol] + 18-COOH-LTB4 [mitochondria] + 18-COOH-LTE4 [peroxisome] + 18-HETE [cytosol] + 18-hydroxy-arachidonate [endoplasmic reticulum] + 19(S)-HETE [cytosol] + 20-hydroxy-5S-HETE [cytosol] + 20-hydroxy-LTB5 [cytosol] + 20-hydroxy-LTB5 [endoplasmic reticulum] + 20-OH-hepoxilin A3 [cytosol] + 20-OH-hepoxilin A3 [endoplasmic reticulum] + 20-trihydroxy-LTB4 [cytosol] + 3(S),10(R)-OH-octadeca-6-trans-4,12-cis-trienoate [mitochondria] + 3(S),10(R)-OH-octadeca-6-trans-4,12-cis-trienoate [peroxisome] + 5(S),6(S)-epoxy-15(R)-HEPE [nucleus] + 5(S)-HEPE [peroxisome] + 5(S)-HpEPE [nucleus] + 5,12,18R-TriHEPE [cytosol] + 5,12,20-TriHETE [cytosol] + 5,12-dihydroxy-(6E)-LTB5 [cytosol] + 5,15-DiHETE [cytosol] + 5,6-DHET [cytosol] + 5,6-EET [endoplasmic reticulum] + 5,6-epoxy-(8Z)-tetradecenoic acid [cytosol] + 5-oxo-12(R)-hydroxy-eicosa-(8E,10E,14Z)-trienoyl-CoA [cytosol] + 5-oxo-12(R)-hydroxy-eicosa-(8E,10E,14Z)-trienoyl-CoA [endoplasmic reticulum] + 5-oxo-12(S)-hydroxy-eicosa-(8E,10E,14Z)-trienoyl-CoA [cytosol] + 5-oxo-12(S)-hydroxy-eicosa-(8E,10E,14Z)-trienoyl-CoA [endoplasmic reticulum] + 6,7-dihydro-12-epi-LTB4 [cytosol] + 6,7-dihydro-12-epi-LTB4 [mitochondria] + 6,7-dihydro-12-epi-LTB4 [peroxisome] + 6,7-dihydro-LTB4 [cytosol] + 6,7-dihydro-LTB4 [mitochondria] + 6,7-dihydro-LTB4 [endoplasmic reticulum] + 6,7-dihydro-LTB4 [peroxisome] + 6-oxo-prostaglandin E1 [cytosol] + 6-oxo-prostaglandin F1alpha [endoplasmic reticulum] + 6-trans-12-epi-LTB4 [cytosol] + 6-trans-12-epi-LTB4 [mitochondria] + 6-trans-12-epi-LTB4 [peroxisome] + 6-trans-LTB4 [cytosol] + 6-trans-LTB4 [mitochondria] + 6-trans-LTB4 [peroxisome] + 7-HETE [cytosol] + 8(S)-HETE [cytosol] + 8,9-DHET [cytosol] + 8,9-EET [endoplasmic reticulum] + 8,9-epoxy-(5Z)-tetradecenoic acid [cytosol] + 8-HETE [cytosol] + 9-HETE [cytosol] + 15-keto-prostaglandin F2alpha [cytosol] + hepoxilin A3-c [cytosol] + hepoxilin A3-c [peroxisome] + leukotriene D5 [cytosol] + lipoxin A4 [nucleus] + lipoxin A4 [endoplasmic reticulum] + lipoxin A4 [peroxisome] + lipoxin B4 [endoplasmic reticulum] + lipoxin B4 [peroxisome] + malonic-dialdehyde [cytosol] + N-acetyl-LTE4 [cytosol] + N-acetyl-LTE4 [nucleus] + omega-carboxy-trinor-LTB4 [mitochondria] + omega-carboxy-trinor-LTB4 [peroxisome] + prostaglandin E2 [endoplasmic reticulum] + prostaglandin E3 [nucleus] + prostaglandin H1 [endoplasmic reticulum] + prostaglandin J2 [endoplasmic reticulum] + prostaglandin-PGB2-glyceryl ester [cytosol] + prostaglandin-PGE2-1-glyceryl ester [cytosol] + prostaglandin-PGE2-3-glyceryl ester [cytosol] + S-(11-hydroxy-9-deoxy-delta12-PGD2)-glutathione [cytosol] + S-(11-OH-9-deoxy-delta9,12-PGD2)-glutathione [cytosol] + S-(PGA1)-glutathione [cytosol] + S-(PGA2)-glutathione [cytosol] + S-(PGJ2)-glutathione [cytosol] + trioxilin A3 [cytosol] + trioxilin A3 [endoplasmic reticulum] + trioxilin A3 [peroxisome] + trioxilin B3 [cytosol] => arachidonate derivatives [extracellular]. (11R)-HPETE to arachidonate derivatives conversion, no gene assigned.
- 16alpha-hydroxyestrone [cytosol] + 16alpha-hydroxyestrone [endoplasmic reticulum] + 19-hydroxytestosterone [endoplasmic reticulum] + 21-hydroxyallopregnanolone [cytosol] + 27alpha-hydroxy-7-dehydrocholesterol [cytosol] + 2-hydroxy-17beta-estradiol-1-S-glutathione [cytosol] + 2-hydroxy-17beta-estradiol-1-S-glutathione [mitochondria] + 2-hydroxy-17beta-estradiol-1-S-glutathione [endoplasmic reticulum] + 2-hydroxy-17beta-estradiol-1-S-glutathione [peroxisome] + 2-hydroxy-17beta-estradiol-4-S-glutathione [cytosol] + 2-hydroxy-17beta-estradiol-4-S-glutathione [mitochondria] + 2-hydroxy-17beta-estradiol-4-S-glutathione [endoplasmic reticulum] + 2-hydroxy-17beta-estradiol-4-S-glutathione [peroxisome] + 2-hydroxy-3-methoxy-17beta-estradiol [cytosol] + 2-hydroxy-3-methoxyestrone [cytosol] + 2-hydroxyestradiol-17beta [lysosome] + 2-hydroxyestradiol-17beta [endoplasmic reticulum] + 2-hydroxyestrone-1-S-glutathione [cytosol] + 2-hydroxyestrone-1-S-glutathione [mitochondria] + 2-hydroxyestrone-1-S-glutathione [endoplasmic reticulum] + 2-hydroxyestrone-1-S-glutathione [peroxisome] + 2-hydroxyestrone-4-S-glutathione [cytosol] + 2-hydroxyestrone-4-S-glutathione [mitochondria] + 2-hydroxyestrone-4-S-glutathione [endoplasmic reticulum] + 2-hydroxyestrone-4-S-glutathione [peroxisome] + 2-methoxyestradiol-17beta [cytosol] + 2-methoxyestrone [cytosol] + 2-methoxyestrone [endoplasmic reticulum] + 3alpha,7alpha,12alpha,25-tetrahydroxy-5beta-cholestane-24-one [endoplasmic reticulum] + 3-monoiodo-L-thyronine [endoplasmic reticulum] + 3-O-methyldopa [cytosol] + 4-(2-amino-3-hydroxyphenyl)-4-oxobutanoic acid-O-glucoside [cytosol] + 4-(methylnitrosamino)-1-(1-oxido-3-pyridinyl)-1-butanone [cytosol] + 4,6,7-trihydroxy-1,2,3,4-tetrahydroisoquinoline [cytosol] + 4,6-dihydroxyquinoline [cytosol] + 4,8-dihydroxyquinoline [cytosol] + 4-hydroxy-17beta-estradiol-2-S-glutathione [cytosol] + 4-hydroxy-17beta-estradiol-2-S-glutathione [mitochondria] + 4-hydroxy-17beta-estradiol-2-S-glutathione [endoplasmic reticulum] + 4-hydroxy-17beta-estradiol-2-S-glutathione [peroxisome] + 4-hydroxy-2-nonenal [cytosol] + 4-hydroxyestrone-2-S-glutathione [cytosol] + 4-hydroxyestrone-2-S-glutathione [mitochondria] + 4-hydroxyestrone-2-S-glutathione [endoplasmic reticulum] + 4-hydroxyestrone-2-S-glutathione [peroxisome] + 4-methoxy-17beta-estradiol [cytosol] + 4-methoxyestrone [cytosol] + allopregnanolone [cytosol] + estrone-2,3-semiquinone [endoplasmic reticulum] + estrone-3,4-semiquinone [endoplasmic reticulum] + methaneselenol [cytosol] => steroids [extracellular]. 16alpha-hydroxyestrone to steroids conversion, no gene assigned.
- 0.505626 alanine [cytosol] + 0.35926 arginine [cytosol] + 0.279425 asparagine [cytosol] + 0.352607 aspartate [cytosol] + 20.7045 ATP [cytosol] + 0.020401 cholesterol [cytosol] + 0.011658 CL pool [cytosol] + 0.039036 CTP [cytosol] + 0.046571 cysteine [cytosol] + 0.013183 dATP [nucleus] + 0.009442 dCTP [nucleus] + 0.009898 dGTP [nucleus] + 0.013091 dTTP [nucleus] + 0.275194 glucose-6-phosphate [cytosol] + 0.385872 glutamate [cytosol] + 0.325996 glutamine [cytosol] + 0.538891 glycine [cytosol] + 0.036117 GTP [cytosol] + 20.6508 H2O [cytosol] + 0.126406 histidine [cytosol] + 0.286078 isoleucine [cytosol] + 0.545544 leucine [cytosol] + 0.592114 lysine [cytosol] + 0.153018 methionine [cytosol] + 0.154463 PC-LD pool [cytosol] + 0.055374 PE-LD pool [cytosol] + 0.002914 PG-CL pool [cytosol] + 0.259466 phenylalanine [cytosol] + 0.023315 PI pool [cytosol] + 0.412484 proline [cytosol] + 0.005829 PS-LD pool [cytosol] + 0.392525 serine [cytosol] + 0.017486 SM pool [cytosol] + 0.31269 threonine [cytosol] + 0.013306 tryptophan [cytosol] + 0.159671 tyrosine [cytosol] + 0.053446 UTP [cytosol] + 0.352607 valine [cytosol] => 20.6508 ADP [cytosol] + 20.6508 H+ [cytosol] + 20.6508 Pi [cytosol] + biomass [cytosol]. Generic Human Biomass Reaction, no gene assigned. Closed in the default model.
- 0.50563 alanine + 0.35926 arginine + 0.27942 asparagine + 0.35261 aspartate + 20.7045 ATP + 0.020401 cholesterol + 0.011658 CL pool + 0.039036 CTP + 0.046571 cysteine + 0.27519 glucose-6-phosphate + 0.38587 glutamate + 0.326 glutamine + 0.53889 glycine + 0.036117 GTP + 20.6508 H2O + 0.12641 histidine + 0.28608 isoleucine + 0.54554 leucine + 0.59211 lysine + 0.15302 methionine + 0.15446 PC-LD pool + 0.055374 PE-LD pool + 0.002914 PG-CL pool + 0.25947 phenylalanine + 0.023315 PI pool + 0.41248 proline + 0.005829 PS-LD pool + 0.39253 serine + 0.017486 SM pool + 0.31269 threonine + 0.013306 tryptophan + 0.15967 tyrosine + 0.053446 UTP + 0.35261 valine => 20.6508 ADP + 20.6508 H+ + 20.6508 Pi + biomass in the cytosol. Biomass maintenance reaction without replication precursors, no gene assigned. Closed in the default model.
- 20.7045 ATP + 0.020401 cholesterol + 0.011658 CL pool + 0.27519 glucose-6-phosphate + 20.6508 H2O + 0.15446 PC-LD pool + 0.055374 PE-LD pool + 0.002914 PG-CL pool + 0.023315 PI pool + 0.005829 PS-LD pool + 0.017486 SM pool => 20.6508 ADP + 20.6508 H+ + 20.6508 Pi + biomass in the cytosol. cholesterol phosphorylation, no gene assigned. Closed in the default model.
- 0.0721 glycyl-tRNA(gly) + 0.0801 L-alanyl-tRNA(ala) + 0.0512 L-arginyl-tRNA(arg) + 0.0375 L-asparaginyl-tRNA(asn) + 0.0556 L-aspartyl-tRNA(asp) + 0.0183 L-cysteinyl-tRNA(cys) + 0.0428 L-glutaminyl-tRNA(gln) + 0.0783 L-glutamyl-tRNA(glu) + 0.0228 L-histidyl-tRNA(his) + 0.0442 L-isoleucyl-tRNA(ile) + 0.0911 L-leucyl-tRNA(leu) + 0.0719 L-lysyl-tRNA(lys) + 0.0222 L-methionyl-tRNA(met) + 0.0368 L-phenylalanyl-tRNA(phe) + 0.051 L-prolyl-tRNA(pro) + 0.0661 L-seryl-tRNA(ser) + 0.0535 L-threonyl-tRNA(thr) + 0.0098 L-tryptophanyl-tRNA(trp) + 0.0281 L-tyrosyl-tRNA(tyr) + 0.0667 L-valyl-tRNA(val) => 0.0801 tRNA(ala) + 0.0512 tRNA(arg) + 0.0375 tRNA(asn) + 0.0556 tRNA(asp) + 0.0183 tRNA(cys) + 0.0428 tRNA(gln) + 0.0783 tRNA(glu) + 0.0721 tRNA(gly) + 0.0228 tRNA(his) + 0.0442 tRNA(ile) + 0.0911 tRNA(leu) + 0.0719 tRNA(lys) + 0.0222 tRNA(met) + 0.0368 tRNA(phe) + 0.051 tRNA(pro) + 0.0661 tRNA(ser) + 0.0535 tRNA(thr) + 0.0098 tRNA(trp) + 0.0281 tRNA(tyr) + 0.0667 tRNA(val) + protein pool biomass in the cytosol. Protein pool for biomass reaction, no gene assigned.
- 45 ATP [cytosol] + 0.0267 DNA [nucleus] + 45 H2O [cytosol] + 0.1124 RNA [cytosol] + 0.4062 glycogen [cytosol] + 0.0012 cofactor pool biomass [cytosol] + 5.3375 protein pool biomass [cytosol] + 0.2212 lipid pool biomass [cytosol] + 0.4835 metabolite pool biomass [cytosol] => 45 ADP [cytosol] + 45 H+ [cytosol] + 45 Pi [cytosol] + biomass [cytosol]. Generic human cell biomass reaction, no gene assigned.
- 0.1155 cholesterol + 0.0115 cholesterol-ester pool + 0.0205 CL pool + 0.5029 PC-LD pool + 0.1905 PE-LD pool + 0.0096 PG-CL pool + 0.0692 PI pool + 0.019 PS-LD pool + 0.0613 SM pool => lipid pool biomass in the cytosol. Lipid pool for biomass reaction, no gene assigned.
- 0.0043 (S)-dihydroorotate + 0.0014 2,3-bisphospho-D-glycerate + 0.0022 3-phospho-D-glycerate + 0.0025 3-phosphoserine + 0.0002 acetyl-CoA + 0.0033 ADP + 0.0046 AKG + 0.0404 alanine + 0.0002 AMP + 0.0015 arginine + 0.0012 asparagine + 0.0865 aspartate + 0.0271 ATP + 0.0034 citrate + 0.0234 CoA + 0.0052 CTP + 0.0005 cysteine + 0.0001 dAMP + 0.0002 dCMP + 0.0094 DHAP + 0.0088 fructose-1,6-bisphosphate + 0.0006 fructose-6-phosphate + 0.0028 fumarate + 0.0008 D-glyceraldehyde 3-phosphate + 0.0002 GDP + 0.0039 glucose-6-phosphate + 0.3694 glutamate + 0.0998 glutamine + 0.0215 glycine + 0.0001 GMP + 0.0179 GSH + 0.0001 GSSG + 0.0039 GTP + 0.0024 histidine + 0.0002 isocitrate + 0.0102 isoleucine + 0.0102 leucine + 0.0029 lysine + 0.0081 malate + 0.0037 methionine + 0.0029 NAD+ + 0.0004 NADH + 0.0002 NADP+ + 0.0004 NADPH + 0.0049 phenylalanine + 0.0102 phenylpyruvate + 0.0071 proline + 0.034 pyruvate + 0.0002 ribose-5-phosphate + 0.0282 serine + 0.0388 threonine + 0.001 tryptophan + 0.0054 tyrosine + 0.0008 UDP + 0.0088 UDP-glucose + 0.0006 UDP-glucuronate + 0.052 UDP-N-acetylglucosamine + 0.0102 UTP + 0.0088 valine => metabolite pool biomass in the cytosol. Small metabolite pool for biomass reaction, no gene assigned.
- 0.0345 11-cis-retinol [cytosol] + 0.0172 18-hydroxy-all-trans-retinoate [cytosol] + 0.0172 18-hydroxy-all-trans-retinoate [endoplasmic reticulum] + 0.0345 24-oxo-1alpha,23,25-trihydroxyvitamin D3 [mitochondria] + 0.0345 25-hydroxyvitamin D3-26,23-lactone [mitochondria] + 0.0345 3-carboxy-alpha-chromanol [cytosol] + 0.0172 4-hydroxyvitamin A1 [cytosol] + 0.0172 4-hydroxyvitamin A1 [endoplasmic reticulum] + 0.0172 4-OH-13-cis-retinal [cytosol] + 0.0172 4-OH-13-cis-retinal [endoplasmic reticulum] + 0.0172 4-OH-retinal [cytosol] + 0.0172 4-OH-retinal [endoplasmic reticulum] + 0.0345 4-oxo-13-cis-retinoate [endoplasmic reticulum] + 0.0172 4-oxo-9-cis-retinal [cytosol] + 0.0172 4-oxo-9-cis-retinal [endoplasmic reticulum] + 0.0172 4-oxo-9-cis-retinoyl-beta-glucuronide [cytosol] + 0.0172 4-oxo-9-cis-retinoyl-beta-glucuronide [endoplasmic reticulum] + 0.0172 4-oxo-all-trans-retinoate [cytosol] + 0.0172 4-oxo-all-trans-retinoate [endoplasmic reticulum] + 0.0345 4-oxoretinol [cytosol] + 0.0345 5,8-epoxy-13-cis-retinoate [cytosol] + 0.0345 9-cis-retinol [cytosol] + 0.0345 biotin [cytosol] + 0.0345 cobamide-coenzyme [mitochondria] + 0.0345 FADH2 [cytosol] + 0.0345 gamma-CEHC-glucuronide [cytosol] + 0.0345 heme [mitochondria] + 0.0345 L-carnitine [cytosol] + 0.0345 lipoic acid [cytosol] + 0.0345 N-retinylidene-N-retinylethanolamine [cytosol] + 0.0345 pyridoxal-phosphate [cytosol] + 0.0345 riboflavin [cytosol] + 0.0345 tetrahydrobiopterin [cytosol] + 0.0345 THF [cytosol] + 0.0345 thiamin-PP [cytosol] + 0.0345 ubiquinol [mitochondria] => cofactor pool biomass [cytosol]. Cofactors and vitamins pool for biomass reaction, no gene assigned.